Path2Models BMID000000142235: Biosynthesis of ansamycins
Organism: Escherichia coli (strain B / BL21-DE3)
1 reaction and 4 genes.
The model assigns no subsystems; reactions are grouped by the KEGG pathway of their KEGG reaction, so a group may be only a fragment of its pathway. Arrows are two-way because the pipeline did not curate directions.

1. sedoheptulose-7-phosphate:D-glyceraldehyde-3-phosphate glycolaldehydetransferase, EC 2.2.1.-, 2.2.1.1
   sedoheptulose 7-phosphate(2-) + 1-deoxy-1-imino-D-erythrose 4-phosphate <=> 3-amino-3-deoxy-D-fructose 6-phosphate + D-ribose 5-phosphate  (intracellular)
   Genes: B21_02318 or B21_02728 or MetaCyc_GIYE_2361_MONOMER or MetaCyc_GIYE_2786_MONOMER